AGORA2 Staphylococcus aureus subsp aureus 21345: Arginine and proline metabolism
Organism: Staphylococcus aureus subsp aureus 21345
22 reactions and 25 genes.

1. 5-deoxyadenosine nuclosidase
   5-Deoxyadenosine + H2O => 5-deoxyribose + Adenine  (cytosol)

2. acetylornithine transaminase, EC 2.6.1.11
   N(2)-acetyl-L-ornithine + 2-Oxoglutarate <=> 2-acetamido-5-oxopentanoate + L-glutamate  (cytosol)
   Genes: 904774.3.2012_7.peg

3. ornithine transacetylase, EC 2.3.1.35
   N(2)-acetyl-L-ornithine + L-glutamate <=> N-acetyl-L-glutamate(2-) + Ornithine  (cytosol)
   Genes: 904774.3.1698_17.peg

4. acetylglutamate kinase, EC 2.7.2.8
   N-acetyl-L-glutamate(2-) + ATP => N-acetyl-L-gamma-glutamyl phosphate(3-) + ADP  (cytosol)
   Genes: 904774.3.2011_19_1.peg

5. ornithine transaminase, EC 2.6.1.13
   2-Oxoglutarate + Ornithine => L-Glutamate 5-semialdehyde + L-glutamate  (cytosol)
   Genes: SA21345_RS14250

6. Adenosylmethionine Decarboxylase, EC 4.1.1.50
   S-Adenosyl-L-methionine + H+ => S-Adenosylmethioninamine + CO2  (cytosol)

7. allophanate hydrolase, EC 3.5.1.54
   Allophanate + H2O + 3 H+ => 2 CO2 + 2 Ammonium  (cytosol)
   Genes: (SA21345_RS08390 or SA21345_RS08945) and (SA21345_RS08395 or SA21345_RS08950)

8. amidase, EC 3.5.1.4
   4-Guanidinobutanamide + H2O => 4-Guanidinobutanoate + Ammonium  (cytosol)
   Genes: SA21345_RS12765

9. amidase, EC 3.5.1.4
   H2O + 2-Phenylacetamide => Ammonium + phenylacetate  (cytosol)
   Genes: SA21345_RS12765

10. amidase, EC 3.5.1.4
   Acetamide + H2O => Acetate + Ammonium  (cytosol)
   Genes: SA21345_RS12765

11. amidase, EC 3.5.1.4
   Acrylamide + H2O => acrylate + Ammonium  (cytosol)
   Genes: SA21345_RS12765

12. Arginine deiminase, EC 3.5.3.6
   L-arginine + H2O => L-citrulline + Ammonium  (cytosol)
   Genes: SA21345_RS07895

13. Carbamate kinase, EC 2.7.2.2
   ATP + CO2 + Ammonium <=> ADP + Carbamoyl phosphate + 2 H+  (cytosol)
   Genes: SA21345_RS05305 or SA21345_RS07030

14. L-Erythro-4-Hydroxyglutamate:2-Oxoglutarate Aminotransferase, EC 2.6.1.1
   2-Oxoglutarate + erythro-4-hydroxy-L-glutamate(1-) => 4-hydroxy-2-oxoglutarate(2-) + L-glutamate  (cytosol)
   Genes: SA21345_RS16300 or SA21345_RS07590

15. methylthioadenosine nucleosidase, EC 3.2.2.16
   5-Methylthioadenosine + H2O => 5-Methylthio-D-ribose + Adenine  (cytosol)
   Genes: SA21345_RS05805 and SA21345_RS05805

16. Nitric Oxide Synthase (Intermediate Forming), EC 1.14.13.39
   L-arginine + H+ + NADPH + O2 => H2O + NADP+ + N-(omega)-Hydroxyarginine  (cytosol)
   Genes: SA21345_RS16410

17. N-(omega)-Hydroxyarginine,NADPH:oxygen oxidoreductase (nitric-oxide-forming), EC 1.14.13.165
   NADPH + 2 N-(omega)-Hydroxyarginine + 2 O2 => 2 L-citrulline + 2 H2O + H+ + NADP+ + 2 Nitric oxide  (cytosol)
   Genes: SA21345_RS16410

18. L-ProlineNADP+ 5-oxidoreductase, EC 1.5.1.2
   NADP+ + L-proline <=> 1-Pyrroline-5-carboxylate + 2 H+ + NADPH  (cytosol)
   Genes: SA21345_RS16985

19. L-ProlineNAD+ 5-Oxidoreductase, EC 1.5.1.2, 1.5.99.8
   NAD+ + L-proline => 1-Pyrroline-5-carboxylate + 2 H+ + NADH  (cytosol)
   Genes: SA21345_RS16985

20. Proline Dehydrogenase, EC 1.5.-.-, 1.5.99.8
   FAD + L-proline => 1-Pyrroline-5-carboxylate + FADH2 + H+  (cytosol)
   Genes: SA21345_RS10465

21. Proline dehydrogenase (trans-4-Hydroxy-L-proline), EC 1.5.99.8
   trans-4-hydroxy-L-proline + FAD <=> L-1-Pyrroline-3-hydroxy-5-carboxylate + FADH2 + H+  (cytosol)
   Genes: SA21345_RS10465

22. urease, EC 3.5.1.5
   H2O + 2 H+ + Urea => CO2 + 2 Ammonium  (cytosol)
   Genes: (SA21345_RS07210 and SA21345_RS07220 and SA21345_RS07215) or (SA21345_RS07195 and SA21345_RS07190 and SA21345_RS07205 and SA21345_RS07200)

Genes: 904774.3.2011_19_1.peg, 904774.3.2012_7.peg, SA21345_RS08390, SA21345_RS08945, SA21345_RS08395, SA21345_RS08950, SA21345_RS12765, SA21345_RS07895, SA21345_RS05305, SA21345_RS07030, SA21345_RS16300, SA21345_RS07590, SA21345_RS05805, SA21345_RS16410, SA21345_RS14250, 904774.3.1698_17.peg, SA21345_RS16985, SA21345_RS10465, SA21345_RS07210, SA21345_RS07220, SA21345_RS07215, SA21345_RS07195, SA21345_RS07190, SA21345_RS07205, SA21345_RS07200